Lactobacillus jensenii strain TL2937 (Tjmoutinho/Lactobacillus): Glycerophospholipid metabolism
Organism: Lactobacillus jensenii
8 reactions and 6 genes.
The model file names no subsystems; reactions are grouped by the subsystem or pathway that their identifiers have in BiGG, VMH, KEGG or MetaCyc, so a group may be only a fragment of its pathway.

1. sn-Glycero-3-phosphocholine glycerophosphohydrolase (rxn00758_c), EC 3.1.4.2, 3.1.4.46
   H2O + Glycerophosphocholine => H+ + Glycerol-3-phosphate + Choline  (cytosol)
   Genes: 109790_._30_._peg_._1012

2. sn-Glycerol-3-phosphate:NADP+ 2-oxidoreductase (rxn00612_c), EC 1.1.1.94
   NADP + Glycerol-3-phosphate <=> NADPH + H+ + Glycerone-phosphate  (cytosol)
   Genes: 109790_._30_._peg_._1441 or 109790_._30_._peg_._1441

3. sn-Glycerol-3-phosphate:NAD+ 2-oxidoreductase (rxn00611_c), EC 1.1.1.8, 1.1.1.94
   NAD + Glycerol-3-phosphate <=> NADH + H+ + Glycerone-phosphate  (cytosol)
   Genes: 109790_._30_._peg_._1441 or 109790_._30_._peg_._1441

4. sn-Glycero-3-phosphoethanolamine glycerophosphohydrolase (rxn01073_c), EC 3.1.4.2, 3.1.4.46
   H2O + Glycerophosphoethanolamine <=> H+ + Glycerol-3-phosphate + Aminoethanol  (cytosol)
   Genes: 109790_._30_._peg_._1012

5. CTP:sn-glycerol-3-phosphate cytidylyltransferase (rxn00621_c), EC 2.7.7.39
   CTP + Glycerol-3-phosphate <=> PPi + CDPglycerol  (cytosol)
   Genes: 109790_._30_._peg_._357

6. ethanolamine ammonia-lyase (acetaldehyde-forming) (rxn00539_c), EC 4.3.1.7
   Aminoethanol <=> NH3 + Acetaldehyde  (cytosol)
   Genes: 109790_._30_._peg_._969

7. ATP:choline phosphotransferase (rxn00751_c), EC 2.7.1.32
   ATP + Choline <=> ADP + H+ + Phosphocholine  (cytosol)
   Genes: 109790_._30_._peg_._25

8. CTP:ethanolamine-phosphate cytidylyltransferase (rxn01479_c), EC 2.7.7.14
   CTP + Phosphoethanolamine <=> PPi + CDPethanolamine  (cytosol)
   Genes: 109790_._30_._peg_._556

Genes: 109790_._30_._peg_._969, 109790_._30_._peg_._1441, 109790_._30_._peg_._1012, 109790_._30_._peg_._556, 109790_._30_._peg_._25, 109790_._30_._peg_._357